One subsystem of 2702.194 (emmamglass/Gardnerella_Pangenome), a genome-scale metabolic model of Gardnerella vaginalis: 38 reactions and 51 genes.
The model file names no subsystems; reactions are grouped by the subsystem or pathway that their identifiers have in BiGG, VMH, KEGG or MetaCyc, so a group may be only a fragment of its pathway.
The model names genes by KEGG entries, such as gvg:HMPREF0421_21148. These are probably homologs, not this organism's own genes.

1. ATP:pseudouridine 5'-phosphotransferase, EC 2.7.1.83
   Pseudouridine + ATP <=> Pseudouridine 5'-phosphate + ADP + H+  (cytosol)
   Genes: gvg:HMPREF0421_21148

2. Deoxycytidine Triphosphate:Dna Deoxynucleotidyltransferase (Dna-Directed), EC 2.7.7.7
   PPi => dCTP  (cytosol)
   Genes: hho:HydHO_0530 or gvg:HMPREF0421_20779 or gvh:HMPREF9231_0826 or gvg:HMPREF0421_20519 or gvg:HMPREF0421_20562 or sphd:HY78_02190 or sti:Sthe_0940 or gvg:HMPREF0421_21184 or gvg:HMPREF0421_20127 or gvg:HMPREF0421_20270 or brm:Bmur_2247 or gvg:HMPREF0421_20044

3. Dctp Deaminase, EC 3.5.4.13
   H2O + H+ + dCTP <=> NH3 + dUTP  (cytosol)
   Genes: gvg:HMPREF0421_20194

4. Dutp Pyrophosphatase, EC 3.6.1.19, 3.6.1.23
   dUTP + H2O => dUMP + PPi + 2 H+  (cytosol)
   Genes: gvg:HMPREF0421_20624 or hadh:FRZ61_49710 or cst:CLOST_0588 or gvg:HMPREF0421_20398

5. ATP:dUMP phosphotransferase, EC 2.7.4.4, 2.7.4.9
   ATP + H+ + dUMP <=> ADP + dUDP  (cytosol)
   Genes: gvg:HMPREF0421_20269

6. 2'-Deoxyuridine 5'-diphosphate:oxidized-thioredoxin, EC 1.17.4.1
   trdrd + UDP <=> dUDP + trdox + H2O  (cytosol)
   Genes: gvg:HMPREF0421_21333 or mev:Metev_0772 or gvg:HMPREF0421_21332

7. 2'-Deoxycytidine diphosphate:oxidized-thioredoxin 2'-oxidoreductase, EC 1.17.4.1
   CDP + trdrd <=> dCDP + H2O + trdox  (cytosol)
   Genes: gvg:HMPREF0421_21333 or mev:Metev_0772 or gvg:HMPREF0421_21332

8. Cytidylate Kinase, EC 2.7.4.14, 2.7.4.25
   dCMP + ATP + H+ <=> ADP + dCDP  (cytosol)
   Genes: ske:Sked_19860

9. Thioredoxin Reductase (Nadph), EC 1.6.4.5, 1.8.1.9
   NADPH + H+ + trdox <=> NADP + trdrd  (cytosol)
   Genes: tsm:ASU32_13775 or tvo:TVG1183005 or gvg:HMPREF0421_20118 or cmr:Cycma_1744

10. 5'-Nucleotidase (Dump), EC 3.1.3.5
   H2O + dUMP => Phosphate + Deoxyuridine  (cytosol)
   Genes: bih:BIP78_1623

11. deoxyuridine:orthophosphate 2-deoxy-D-ribosyltransferase, EC 2.4.2.1, 2.4.2.23, 2.4.2.3
   Deoxyuridine + Phosphate <=> Uracil + deoxyribose-1-phosphate  (cytosol)
   Genes: psyt:DSAG12_03462

12. UMP diphosphorylase, EC 2.4.2.9
   Uracil + PRPP => UMP + PPi + H+  (cytosol)
   Genes: gvg:HMPREF0421_20089

13. Ump Kinase, EC 2.7.4.14, 2.7.4.22, 2.7.4.4
   ATP + H+ + UMP <=> ADP + UDP  (cytosol)
   Genes: ske:Sked_19860 or gvg:HMPREF0421_20809

14. Rxnqt-4150, EC 3.1.3.5
   H2O + UMP => Phosphate + Uridine  (cytosol)
   Genes: bih:BIP78_1623

15. Uridine:Phosphate Alpha-D-Ribosyltransferase, EC 2.4.2.2, 2.4.2.3
   Uridine + Phosphate <=> Uracil + Ribose 1-phosphate  (cytosol)
   Genes: psyt:DSAG12_03462

16. 5,10-Methylenetetrahydrofolate:dUMP C-methyltransferase, EC 2.1.1.45
   5-10-Methylenetetrahydrofolate + dUMP => dTMP + Dihydrofolate  (cytosol)
   Genes: gvg:HMPREF0421_20547

17. Thymidylate Kinase, EC 2.7.4.12, 2.7.4.13, 2.7.4.9
   dTMP + ATP + H+ <=> dTDP + ADP  (cytosol)
   Genes: gvg:HMPREF0421_20269

18. 5'-nucleotidase (dTMP), EC 3.1.3.35, 3.1.3.5
   H2O + dTMP => Thymidine + Phosphate  (cytosol)
   Genes: bih:BIP78_1623

19. Deoxythymidine Triphosphate:Dna Deoxynucleotidyltransferase (Dna-Directed), EC 2.7.7.7
   PPi => TTP  (cytosol)
   Genes: hho:HydHO_0530 or gvg:HMPREF0421_20779 or gvh:HMPREF9231_0826 or gvg:HMPREF0421_20519 or gvg:HMPREF0421_20562 or sphd:HY78_02190 or sti:Sthe_0940 or gvg:HMPREF0421_21184 or gvg:HMPREF0421_20127 or gvg:HMPREF0421_20270 or brm:Bmur_2247 or gvg:HMPREF0421_20044

20. Polyribonucleotide:Phosphate Uridylyltransferase, EC 2.7.7.8
   Phosphate => UDP  (cytosol)
   Genes: gvg:HMPREF0421_20335

21. Polyribonucleotide:Phosphate Cytidylyltransferase, EC 2.7.7.8
   Phosphate => CDP  (cytosol)
   Genes: gvg:HMPREF0421_20335

22. Cytidylate Kinase, EC 2.7.4.14, 2.7.4.25
   ATP + CMP + H+ <=> ADP + CDP  (cytosol)
   Genes: ske:Sked_19860

23. UTP:RNA uridylyltransferase, EC 2.7.7.48, 2.7.7.52, 2.7.7.6
   PPi => UTP  (cytosol)
   Genes: gvg:HMPREF0421_21208 or gvh:HMPREF9231_0803 or gvg:HMPREF0421_21209 or gvg:HMPREF0421_21258

24. CTP synthase, EC 6.3.4.2
   H2O + ATP + L-Glutamine + UTP => ADP + Phosphate + L-Glutamate + CTP + 2 H+  (cytosol)
   Genes: gvg:HMPREF0421_21084

25. CTP aminohydrolase, EC 3.5.4.13
   H2O + CTP + H+ <=> NH3 + UTP  (cytosol)
   Genes: gvg:HMPREF0421_20194

26. Utp:Ammonia Ligase (Adp-Forming), EC 6.3.4.2
   ATP + NH3 + UTP => ADP + Phosphate + CTP + 2 H+  (cytosol)
   Genes: gvg:HMPREF0421_21084

27. Ctp:Rna Cytidylyltransferase (Dna-Directed), EC 2.7.7.48, 2.7.7.6
   PPi => CTP  (cytosol)
   Genes: gvg:HMPREF0421_21208 or gvh:HMPREF9231_0803 or gvg:HMPREF0421_21209 or gvg:HMPREF0421_21258

28. ODCase, EC 4.1.1.23
   Orotidylic acid + H+ => CO2 + UMP  (cytosol)
   Genes: gvg:HMPREF0421_20759 or gvg:HMPREF0421_20750

29. CARBPSYN-RXN, EC 6.3.5.5
   H2O + 2 ATP + L-Glutamine + H2CO3 => Carbamoylphosphate + 2 ADP + Phosphate + L-Glutamate + 2 H+  (cytosol)
   Genes: haxi:HAALTHF_04080n or gvg:HMPREF0421_20758 or gvg:HMPREF0421_20757

30. ASPCARBTRANS-RXN, EC 2.1.3.2
   L-Aspartate + Carbamoylphosphate => Phosphate + H+ + N-Carbamoyl-L-aspartate  (cytosol)
   Genes: gvg:HMPREF0421_20748

31. Dihydroorotase, EC 3.5.2.3
   N-Carbamoyl-L-aspartate + H+ <=> H2O + S-Dihydroorotate  (cytosol)
   Genes: gvg:HMPREF0421_20749

32. (S)-Dihydroorotate:Nad+ Oxidoreductase, EC 1.3.1.14, 1.3.3.2
   S-Dihydroorotate + NAD <=> Orotate + NADH + H+  (cytosol)
   Genes: gvg:HMPREF0421_20752

33. OPRT, EC 2.4.2.10
   PPi + H+ + Orotidylic acid <=> PRPP + Orotate  (cytosol)
   Genes: bla:BLA_0674 or gvg:HMPREF0421_20753

34. (S)-dihydroorotate:quinone oxidoreductase, EC 1.3.5.2
   Chinone + S-Dihydroorotate <=> Quinol + Orotate  (cytosol)
   Genes: gvg:HMPREF0421_20395

35. P1,P4-Bis(5'-Uridyl)-Tetraphosphate Uridylohydrolase, EC 3.6.1.17
   UppppU + H2O => UTP + H+ + UMP  (cytosol)
   Genes: pas:Pars_2202

36. 5'-Nucleotidase (Dcmp), EC 3.1.3.-, 3.1.3.5
   H2O + dCMP => Deoxycytidine + Phosphate  (cytosol)
   Genes: bih:BIP78_1623

37. Cytidine-5'-Monophosphate Phosphohydrolase, EC 3.1.3.5, 3.1.3.91
   H2O + CMP => Cytidine + Phosphate  (cytosol)
   Genes: bih:BIP78_1623

38. Cytidine-5'-Monophosphate Phosphoribohydrolase, EC 3.2.2.10
   H2O + CMP <=> Cytosine + alpha-D-Ribose 5-phosphate  (cytosol)
   Genes: prag:EKN56_03970

Genes: gvg:HMPREF0421_21148, hho:HydHO_0530, gvg:HMPREF0421_20779, gvh:HMPREF9231_0826, gvg:HMPREF0421_20519, gvg:HMPREF0421_20562, sphd:HY78_02190, sti:Sthe_0940, gvg:HMPREF0421_21184, gvg:HMPREF0421_20127, gvg:HMPREF0421_20270, brm:Bmur_2247, gvg:HMPREF0421_20044, gvg:HMPREF0421_20624, hadh:FRZ61_49710, cst:CLOST_0588, gvg:HMPREF0421_20398, gvg:HMPREF0421_20089, gvg:HMPREF0421_20335, gvg:HMPREF0421_21333, mev:Metev_0772, gvg:HMPREF0421_21332, gvg:HMPREF0421_21208, gvh:HMPREF9231_0803, gvg:HMPREF0421_21209, gvg:HMPREF0421_21258, gvg:HMPREF0421_20759, gvg:HMPREF0421_20750, gvg:HMPREF0421_21084, tsm:ASU32_13775, tvo:TVG1183005, gvg:HMPREF0421_20118, cmr:Cycma_1744, haxi:HAALTHF_04080n, gvg:HMPREF0421_20758, gvg:HMPREF0421_20757, gvg:HMPREF0421_20752, gvg:HMPREF0421_20269, bla:BLA_0674, gvg:HMPREF0421_20753, psyt:DSAG12_03462, ske:Sked_19860, gvg:HMPREF0421_20809, pas:Pars_2202, bih:BIP78_1623, gvg:HMPREF0421_20547, prag:EKN56_03970, gvg:HMPREF0421_20749, gvg:HMPREF0421_20395, gvg:HMPREF0421_20194, gvg:HMPREF0421_20748

Subsystem: Pyrimidine metabolism